One subsystem of lane122s000607_bin.2.p (franciscozorrilla/soil_auxo), a genome-scale metabolic model of an organism or community that the file does not name: 36 reactions and 13 genes.
The model file names no subsystems; reactions are grouped by the subsystem or pathway that their identifiers have in BiGG, VMH, KEGG or MetaCyc, so a group may be only a fragment of its pathway.

- ATP [cytosol] + CoA [cytosol] + Decanoate (n-C10:0) [periplasm] + H+ [periplasm] -> AMP [cytosol] + Decanoyl-CoA (n-C10:0CoA) [cytosol] + H+ [cytosol] + Diphosphate [cytosol]. Fatty-acid-CoA ligase (decanoate transport via vectoral Co-A coupling), encoded by NODE_464_length_1688_cov_0_862197_1. MetaNetX MNXR99142.
- ATP [cytosol] + CoA [cytosol] + Dodecanoate (n-C12:0) [periplasm] + H+ [periplasm] -> AMP [cytosol] + Dodecanoyl-CoA (n-C12:0CoA) [cytosol] + H+ [cytosol] + Diphosphate [cytosol]. Fatty-acid-CoA ligase (dodecanoate transport via vectoral Co-A coupling), encoded by NODE_464_length_1688_cov_0_862197_1. MetaNetX MNXR99144.
- Dodecanoyl-CoA (n-C12:0CoA) + H2O -> CoA + Dodecanoate (n-C12:0) + H+ in the cytosol. Fatty-acid-CoA thioesterase (dodecanoate) (EC 3.1.2.2), no gene assigned. MetaNetX MNXR99128.
- Acyl carrier protein + ATP + Dodecanoate (n-C12:0) -> AMP + Dodecanoyl-ACP (n-C12:0ACP) + Diphosphate in the cytosol. Acyl-[acyl-carrier-protein] synthetase  (n-C12:0) (EC 6.2.1.), encoded by NODE_162_length_2778_cov_1_358386_4 or NODE_28_length_4696_cov_1_802338_5. MetaNetX MNXR95146.
- ATP [cytosol] + CoA [cytosol] + H+ [periplasm] + Tetradecanoate (n-C14:0) [periplasm] -> AMP [cytosol] + H+ [cytosol] + Diphosphate [cytosol] + Tetradecanoyl-CoA (n-C14:0CoA) [cytosol]. Fatty-acid-CoA ligase (tetradecanoate transport via vectoral Co-A coupling), encoded by NODE_464_length_1688_cov_0_862197_1. MetaNetX MNXR99147.
- H2O + Tetradecanoyl-CoA (n-C14:0CoA) -> CoA + H+ + Tetradecanoate (n-C14:0) in the cytosol. Fatty-acid-CoA thioesterase (tetradecanoate) (EC 3.1.2.2), no gene assigned. MetaNetX MNXR99129.
- ATP [cytosol] + CoA [cytosol] + H+ [periplasm] + Tetradecenoate (n-C14:1) [periplasm] -> AMP [cytosol] + H+ [cytosol] + Diphosphate [cytosol] + Tetradecenoyl-CoA (n-C14:1CoA) [cytosol]. Fatty-acid-CoA ligase (tetradecenoate transport via vectoral Co-A coupling), encoded by NODE_464_length_1688_cov_0_862197_1. MetaNetX MNXR99149.
- H2O + Tetradecenoyl-CoA (n-C14:1CoA) -> CoA + H+ + Tetradecenoate (n-C14:1) in the cytosol. Fatty-acid-CoA thioesterase (tetradecenoate), no gene assigned. MetaNetX MNXR99130.
- Acyl carrier protein + ATP + Tetradecenoate (n-C14:1) -> AMP + Diphosphate + Cis-tetradec-7-enoyl-[acyl-carrier protein] (n-C14:1) in the cytosol. Acyl-[acyl-carrier-protein] synthetase  (n-C14:1) (EC 6.2.1.20), encoded by NODE_162_length_2778_cov_1_358386_4 or NODE_28_length_4696_cov_1_802338_5. MetaNetX MNXR95141.
- ATP [cytosol] + CoA [cytosol] + H+ [periplasm] + Hexadecanoate (n-C16:0) [periplasm] -> AMP [cytosol] + H+ [cytosol] + Palmitoyl-CoA (n-C16:0CoA) [cytosol] + Diphosphate [cytosol]. Fatty-acid-CoA ligase (hexadecanoate transport via vectoral Co-A coupling), encoded by NODE_464_length_1688_cov_0_862197_1. Rhea 51716, 51717; MetaNetX MNXR99155.
- H2O + Palmitoyl-CoA (n-C16:0CoA) -> CoA + H+ + Hexadecanoate (n-C16:0) in the cytosol. Fatty-acid-CoA thioesterase (hexadecanoate) (EC 3.1.2.2, 3.1.2.22), no gene assigned. Rhea 16645, 16646; KEGG R01274; MetaNetX MNXR99131.
- ATP [cytosol] + CoA [cytosol] + H+ [periplasm] + Hexadecenoate (n-C16:1) [periplasm] -> AMP [cytosol] + H+ [cytosol] + Hexadecenoyl-CoA (n-C16:1CoA) [cytosol] + Diphosphate [cytosol]. Fatty-acid-CoA ligase (hexadecenoate transport via vectoral Co-A coupling), encoded by NODE_464_length_1688_cov_0_862197_1. MetaNetX MNXR99158.
- H2O + Hexadecenoyl-CoA (n-C16:1CoA) -> CoA + H+ + Hexadecenoate (n-C16:1) in the cytosol. Fatty-acid-CoA thioesterase (hexadecenoate), no gene assigned. MetaNetX MNXR99132.
- Acyl carrier protein + ATP + Hexadecenoate (n-C16:1) -> AMP + Cis-hexadec-9-enoyl-[acyl-carrier protein] (n-C16:1) + Diphosphate in the cytosol. Acyl-[acyl-carrier-protein] synthetase  (n-C16:1), encoded by NODE_162_length_2778_cov_1_358386_4 or NODE_28_length_4696_cov_1_802338_5. MetaNetX MNXR95143.
- ATP [cytosol] + CoA [cytosol] + H+ [periplasm] + Octadecanoate (n-C18:0) [periplasm] -> AMP [cytosol] + H+ [cytosol] + Diphosphate [cytosol] + Stearoyl-CoA (n-C18:0CoA) [cytosol]. Fatty-acid-CoA ligase (octadecanoate transport via vectoral Co-A coupling), encoded by NODE_464_length_1688_cov_0_862197_1. Rhea 51720, 51721; MetaNetX MNXR99167.
- ATP [cytosol] + CoA [cytosol] + H+ [periplasm] + Octadecenoate (n-C18:1) [periplasm] -> AMP [cytosol] + H+ [cytosol] + Octadecenoyl-CoA (n-C18:1CoA) [cytosol] + Diphosphate [cytosol]. Fatty-acid-CoA ligase (octadecenoate transport via vectoral Co-A coupling), encoded by NODE_464_length_1688_cov_0_862197_1. MetaNetX MNXR99173.
- H2O + Octadecenoyl-CoA (n-C18:1CoA) -> CoA + H+ + Octadecenoate (n-C18:1) in the cytosol. Fatty-acid-CoA thioesterase (octadecenoate), no gene assigned. MetaNetX MNXR99134.
- ATP [cytosol] + CoA [cytosol] + H+ [periplasm] + Hexanoate (n-C6:0) [periplasm] -> AMP [cytosol] + H+ [cytosol] + Hexanoyl-CoA (n-C6:0CoA) [cytosol] + Diphosphate [cytosol]. Fatty-acid-CoA ligase (hexanoate transport via vectoral Co-A coupling), encoded by NODE_464_length_1688_cov_0_862197_1. MetaNetX MNXR99204.
- ATP [cytosol] + CoA [cytosol] + H+ [periplasm] + Octanoate (n-C8:0) [periplasm] -> AMP [cytosol] + H+ [cytosol] + Octanoyl-CoA (n-C8:0CoA) [cytosol] + Diphosphate [cytosol]. Fatty-acid-CoA ligase (octanoate transport via vectoral Co-A coupling), encoded by NODE_464_length_1688_cov_0_862197_1. Rhea 51824, 51825; MetaNetX MNXR99206.
- Acetyl-CoA + D-Glucosamine 1-phosphate -> N-Acetyl-D-glucosamine 1-phosphate + CoA + H+ in the cytosol. Glucosamine-1-phosphate N-acetyltransferase (EC 2.3.1.157, 2.3.1.4), encoded by NODE_376_length_1922_cov_0_975610_1. MetaNetX MNXR99841.
- N-Acetyl-D-glucosamine 1-phosphate + H+ + UTP -> Diphosphate + UDP-N-acetyl-D-glucosamine in the cytosol. UDP-N-acetylglucosamine diphosphorylase (EC 2.7.7.23), encoded by NODE_376_length_1922_cov_0_975610_1. MetaNetX MNXR105033.
- UDP-N-acetyl-D-glucosamine + Undecaprenyl-diphospho-N-acetylmuramoyl-L-alanyl-D-glutamyl-meso-2,6-diaminopimeloyl-D-alanyl-D-alanine -> H+ + Undecaprenyl-diphospho-N-acetylmuramoyl-(N-acetylglucosamine)-L-ala-D-glu-meso-2,6-diaminopimeloyl-D-ala-D-ala + UDP in the cytosol. UDP-N-acetylglucosamine-N-acetylmuramyl-(pentapeptide)pyrophosphoryl-undecaprenol N-acetylglucosamine transferase (EC 2.4.1.227), encoded by NODE_196_length_2544_cov_1_075801_3. Rhea 31227, 31228; KEGG R05032, R06174; MetaNetX MNXR139325.
- D-Glucose 1-phosphate + H+ + UTP -> Diphosphate + UDPglucose in the cytosol. UTP-glucose-1-phosphate uridylyltransferase (irreversible) (EC 2.7.7.64, 2.7.7.9), encoded by NODE_322_length_2037_cov_0_710204_2. Rhea 19889, 19890; KEGG R00289; MetaNetX MNXR143121.
- D-Fructose 6-phosphate + L-Glutamine -> D-Glucosamine 6-phosphate + L-Glutamate in the cytosol. Glutamine-fructose-6-phosphate transaminase (EC 2.6.1.16), encoded by NODE_63_length_3745_cov_1_160305_1. MetaNetX MNXR100107.
- D-Glucosamine 1-phosphate <-> D-Glucosamine 6-phosphate in the cytosol. Phosphoglucosamine mutase (EC 5.4.2.10), no gene assigned. Rhea 23424, 23425; KEGG R02060; MetaNetX MNXR102526.
- H+ + NADPH + UDP-N-acetyl-3-O-(1-carboxyvinyl)-D-glucosamine -> NADP+ + UDP-N-acetylmuramate in the cytosol. UDP-N-acetylenolpyruvoylglucosamine reductase (EC 1.3.1.98), encoded by NODE_125_length_3056_cov_1_338369_1. Rhea 12248, 12249; KEGG R03192; MetaNetX MNXR141027.
- L-Alanine + ATP + UDP-N-acetylmuramate -> ADP + H+ + Phosphate + UDP-N-acetylmuramoyl-L-alanine in the cytosol. UDP-N-acetylmuramoyl-L-alanine synthetase (EC 6.3.2.8), encoded by NODE_95_length_3287_cov_1_129595_3. Rhea 23372, 23373; KEGG R03193; MetaNetX MNXR141024.
- ATP + D-Glutamate + UDP-N-acetylmuramoyl-L-alanine -> ADP + H+ + Phosphate + UDP-N-acetylmuramoyl-L-alanyl-D-glutamate in the cytosol. UDP-N-acetylmuramoyl-L-alanyl-D-glutamate synthetase (EC 6.3.2.9), no gene assigned. Rhea 16429, 16430; KEGG R02783; MetaNetX MNXR105038.
- Meso-2,6-Diaminoheptanedioate + ATP + UDP-N-acetylmuramoyl-L-alanyl-D-glutamate -> ADP + H+ + Phosphate + UDP-N-acetylmuramoyl-L-alanyl-D-gamma-glutamyl-meso-2,6-diaminopimelate in the cytosol. UDP-N-acetylmuramoyl-L-alanyl-D-glutamyl-meso-2,6-diaminopimelate synthetase (EC 6.3.2.13), no gene assigned. MetaNetX MNXR105013.
- D-Alanyl-D-alanine + ATP + UDP-N-acetylmuramoyl-L-alanyl-D-gamma-glutamyl-meso-2,6-diaminopimelate -> ADP + H+ + Phosphate + UDP-N-acetylmuramoyl-L-alanyl-D-glutamyl-meso-2,6-diaminopimeloyl-D-alanyl-D-alanine in the cytosol. UDP-N-acetylmuramoyl-L-alanyl-D-glutamyl-meso-2,6-diaminopimeloyl-D-alanyl-D-alanine synthetase (EC 6.3.2.10), encoded by NODE_366_length_1952_cov_1_965333_2. MetaNetX MNXR105094.
- Undecaprenyl phosphate + UDP-N-acetylmuramoyl-L-alanyl-D-glutamyl-meso-2,6-diaminopimeloyl-D-alanyl-D-alanine -> Undecaprenyl-diphospho-N-acetylmuramoyl-L-alanyl-D-glutamyl-meso-2,6-diaminopimeloyl-D-alanyl-D-alanine + UMP in the cytosol. Phospho-N-acetylmuramoyl-pentapeptide-transferase (meso-2,6-diaminopimelate) (EC 2.7.8.13), no gene assigned. MetaNetX MNXR102373.
- H2O + Undecaprenyl diphosphate -> H+ + Phosphate + Undecaprenyl phosphate in the cytosol. Undecaprenyl-diphosphatase, encoded by NODE_174_length_2709_cov_1_776216_4. Rhea 17069, 17070; MetaNetX MNXR105042.
- H2O + Undecaprenyl diphosphate -> H+ + Phosphate + Undecaprenyl phosphate in the extracellular space. Undecaprenyl-diphosphatase (periplasm), encoded by NODE_174_length_2709_cov_1_776216_4. Rhea 17069, 17070; MetaNetX MNXR105042.
- 2 D-Alanine + ATP <-> ADP + D-Alanyl-D-alanine + H+ + Phosphate in the cytosol. D-alanine-D-alanine ligase (reversible) (EC 6.3.2.4), no gene assigned. Rhea 11224, 11225; KEGG R01150; MetaNetX MNXR95678.
- GDP-D-mannose + H2O -> GMP + 2 H+ + D-Mannose 1-phosphate in the cytosol. GDP-mannose phyrophosphatase (EC 3.6.1.-, 3.6.1.21), no gene assigned. Rhea 27978, 27979; KEGG R00881; MetaNetX MNXR100092.
- GDP + H+ + D-Mannose 1-phosphate -> GDP-D-mannose + Phosphate in the cytosol. Mannose-1-phosphate guanylyltransferase (GDP) (EC 2.7.7.22), encoded by NODE_266_length_2209_cov_1_414165_3 or NODE_46_length_4039_cov_1_956840_1. Rhea 12905, 12906; KEGG R00883; MetaNetX MNXR101376.

Subsystem: Cell Envelope Biosynthesis